N-glycan degradation in Salmonella enterica subsp enterica serovar Agona str 73 H 09
Subsystem of AGORA2 Salmonella enterica subsp enterica serovar Agona str 73 H 09, a genome-scale metabolic model of Salmonella enterica subsp enterica serovar Agona str 73 H 09, version 2.01. It holds 7 reactions and 8 genes.

reaction | equation | compartment | EC | gene rule | PMID
ANANBGANANT: CMP-N-acetylneuraminate:alpha-N-acetylneuraminyl-2,3-beta-D-galactoside alpha-2,8-N-acetylneuraminyltransferase | CMP-N-acetyl-beta-neuraminate(2-) + alpha-N-acetylneuraminosyl-(2->3)-beta-D-galactosyl-(1->4)-beta-D-glucosylceramide(1-) <-> CMP + GD3 + H+ | cytosol | - | WP_000348074.1 or SA73_RS10875 | -
ANANGAANT: CMP-N-acetylneuraminate:alpha-N-acetylneuraminyl-2,3-beta-D-galactoside alpha-2,8-N-acetylneuraminyltransferase | alpha-N-Acetylneuraminyl-2,3-beta-D-galactosyl-R + CMP-N-acetyl-beta-neuraminate(2-) <-> alpha-N-Acetylneuraminyl-2,8-alpha-N-acetylneuraminyl-2,3-beta-D- galactosyl-R + CMP + H+ | cytosol | - | WP_000348074.1 or SA73_RS10875 | -
ANH: Acylneuraminyl hydrolase | N-acetylneuraminate + GT1b <-> GQ1 + H2O | cytosol | - | SA73_RS14005 or WP_000871527.1 | -
ANMNLH: Acylneuraminyl hydrolase | N-acetylneuraminate + D-galactosyl-N-acylsphingosine + H+ <-> N-Acetylneuraminyl-Galactosylceramide + H2O | cytosol | - | WP_000871527.1 or SA73_RS14005 | -
BGALPPH: beta-L-galactose-1-phosphate phosphohydrolase | D-galactopyranose 1-phosphate + H2O <-> L-Galactose + phosphate | cytosol | - | WP_000830109.1 | -
DCLMPDOH: Dolichyl-beta-D-mannosyl-phosphate dolichylphosphohydrolase | Dolichyl phosphate D-mannose, human liver homolog + 10 H2O <-> dolichyl phosphate(2-) + 10 H+ + 10 D-Mannose | cytosol | - | WP_000595626.1 | -
GALGGT: UDP-alpha-D-galactose:D-galactosyl-(1->4)-beta-D-glucosyl-R 3-beta-galactosyltransferase | D-Galactosyl-1,4-beta-D-glucosyl-R + UDP-D-galactose(2-) <-> D-Galactosyl-1,3-beta-D-galactosyl-1,4-beta-D-glucosyl-R + H+ + UDP | cytosol | - | WP_000741214.1 or SA73_RS26550 | -

Genes: WP_000348074.1, SA73_RS10875, SA73_RS14005, WP_000871527.1, WP_000830109.1, WP_000595626.1, WP_000741214.1, SA73_RS26550